KBase model GCF_000341385.1: Pentose phosphate pathway
Organism: Bartonella vinsonii subsp. berkhoffii str. Winnie
7 reactions and 7 genes.
The model file names no subsystems; reactions are grouped by the subsystem or pathway that their identifiers have in BiGG, VMH, KEGG or MetaCyc, so a group may be only a fragment of its pathway.

1. sedoheptulose-7-phosphate:D-glyceraldehyde-3-phosphate glyceronetransferase, EC 2.2.1.2
   Glyceraldehyde3-phosphate + Sedoheptulose7-phosphate ⇌ D-fructose-6-phosphate + D-Erythrose4-phosphate  (cytosol)
   Genes: BVWIN_RS07520
   KEGG R08575

2. Sedoheptulose-7-phosphate:D-glyceraldehyde-3-phosphate glycolaldehyde transferase, EC 2.2.1.1
   Glyceraldehyde3-phosphate + Sedoheptulose7-phosphate ⇌ ribose-5-phosphate + D-Xylulose5-phosphate  (cytosol)
   Genes: BVWIN_RS07360
   KEGG R01641

3. D-ribose-5-phosphate aldose-ketose-isomerase, EC 5.3.1.6
   ribose-5-phosphate ⇌ D-Ribulose5-phosphate  (cytosol)
   Genes: BVWIN_RS02035
   KEGG R01056

4. D-Ribulose-5-phosphate 3-epimerase, EC 5.1.3.1
   D-Ribulose5-phosphate ⇌ D-Xylulose5-phosphate  (cytosol)
   Genes: BVWIN_RS04500
   KEGG R01529

5. ATP:D-ribose-5-phosphate diphosphotransferase, EC 2.7.6.1
   ATP + ribose-5-phosphate ⇌ AMP + H+ + PRPP  (cytosol)
   Genes: BVWIN_RS05370
   KEGG R01049

6. beta-D-Glucose-6-phosphate:NADP+ 1-oxoreductase, EC 1.1.1.49
   NADP + beta-D-Glucose 6-phosphate ⇌ NADPH + H+ + 6-phospho-D-glucono-1-5-lactone  (cytosol)
   Genes: BVWIN_RS01480
   KEGG R02736

7. 6-Phospho-D-glucono-1,5-lactone lactonohydrolase, EC 3.1.1.31
   H2O + 6-phospho-D-glucono-1-5-lactone → H+ + 6-Phospho-D-gluconate  (cytosol)
   Genes: BVWIN_RS01485
   KEGG R02035

Genes: BVWIN_RS02035, BVWIN_RS04500, BVWIN_RS01485, BVWIN_RS07520, BVWIN_RS05370, BVWIN_RS07360, BVWIN_RS01480